Pathway: Arginine and proline metabolism - Stutzerimonas stutzeri DSM 4166
KEGG pathway psr00330
Organism: Stutzerimonas stutzeri DSM 4166 (Prokaryotes > Bacteria > other Gammaproteobacteria > Stutzerimonas)
Projected from a reference pathway through KEGG orthologs, so not all of it need apply to this organism.
Class: Metabolism > Amino acid metabolism

Proline biosynthesis, glutamate => proline (module M00015, complete in this genome)
1) L-Glutamate => L-Glutamyl 5-phosphate. ATP + L-Glutamate <=> ADP + L-Glutamyl 5-phosphate (R00239, EC 2.7.2.11). Catalysed by glutamate 5-kinase: proB (PSTAA_0924).
2) L-Glutamyl 5-phosphate => L-Glutamate 5-semialdehyde. L-Glutamate 5-semialdehyde + Orthophosphate + NADP+ <=> L-Glutamyl 5-phosphate + NADPH + H+ (R03313, EC 1.2.1.41). Catalysed by glutamate-5-semialdehyde dehydrogenase: proA (PSTAA_3868).
3) L-Glutamate 5-semialdehyde <=> (S)-1-Pyrroline-5-carboxylate. L-Glutamate 5-semialdehyde <=> (S)-1-Pyrroline-5-carboxylate + H2O (R03314). Non-enzymatic.
4) (S)-1-Pyrroline-5-carboxylate <=> L-Proline. L-Proline + NADP+ <=> (S)-1-Pyrroline-5-carboxylate + NADPH + H+ (R01251, EC 1.5.1.2). Catalysed by pyrroline-5-carboxylate reductase: proC (PSTAA_4117).

Proline degradation, proline => glutamate (module M00970, complete in this genome)
1) L-Proline => (S)-1-Pyrroline-5-carboxylate. L-Proline + Quinone <=> (S)-1-Pyrroline-5-carboxylate + Hydroquinone (R01253, EC 1.5.5.2). Catalysed by RHH-type transcriptional regulator, proline utilization regulon repressor / proline dehydrogenase / delta 1-pyrroline-5-carboxylate dehydrogenase: putA (PSTAA_1206).
2) (S)-1-Pyrroline-5-carboxylate <=> L-Glutamate 5-semialdehyde. L-Glutamate 5-semialdehyde <=> (S)-1-Pyrroline-5-carboxylate + H2O (R03314). Non-enzymatic.
3) L-Glutamate 5-semialdehyde => L-Glutamate. L-Glutamate 5-semialdehyde + NADP+ + H2O <=> L-Glutamate + NADPH + H+ (R13148, EC 1.2.1.88). Catalysed by RHH-type transcriptional regulator, proline utilization regulon repressor / proline dehydrogenase / delta 1-pyrroline-5-carboxylate dehydrogenase: putA.

Polyamine biosynthesis, arginine => agmatine => putrescine => spermidine (module M00133, partly present)
1) L-Arginine => Agmatine. L-Arginine <=> Agmatine + CO2 (R00566, EC 4.1.1.19). Catalysed by arginine decarboxylase: PSTAA_2277; arginine decarboxylase: speA (PSTAA_0940).
2) Agmatine => Putrescine. Reaction R01157. No gene is listed for this step.
3) New starting compound: S-Adenosyl-L-methionine => S-Adenosylmethioninamine. Reaction R00178. No gene is listed for this step.
4) S-Adenosylmethioninamine + Putrescine => Spermidine. S-Adenosylmethioninamine + Putrescine <=> 5'-Methylthioadenosine + Spermidine (R01920, EC 2.5.1.16). Catalysed by spermidine synthase: speE (PSTAA_2534).

GABA biosynthesis, eukaryotes, putrescine => GABA (module M00135, partly present)
1) Putrescine => N-Acetylputrescine. Reaction R01156. No gene is listed for this step.
2) N-Acetylputrescine => N4-Acetylaminobutanal. N-Acetylputrescine + H2O + Oxygen <=> N4-Acetylaminobutanal + Ammonia + Hydrogen peroxide (R04025, EC 1.4.3.4). Catalysed by monoamine oxidase: PSTAA_1637.
3) N4-Acetylaminobutanal => 4-Acetamidobutanoate. N4-Acetylaminobutanal + NAD+ + H2O <=> 4-Acetamidobutanoate + NADH + H+ (R05050, EC 1.2.1.3). Catalysed by aldehyde dehydrogenase (NAD+): PSTAA_3772.
4) 4-Acetamidobutanoate => 4-Aminobutanoate. Reaction R01987. No gene is listed for this step.

Further reactions
* N2-Succinyl-L-ornithine => N-Succinyl-L-glutamate 5-semialdehyde. N2-Succinyl-L-ornithine + 2-Oxoglutarate <=> N-Succinyl-L-glutamate 5-semialdehyde + L-Glutamate (R04217, EC 2.6.1.81). Catalysed by succinylornithine aminotransferase: argD (PSTAA_1677).
* N-Succinyl-L-glutamate => L-Glutamate. N-Succinyl-L-glutamate + H2O <=> L-Glutamate + Succinate (R00411, EC 3.5.1.96). Catalysed by succinylglutamate desuccinylase: astE (PSTAA_1679).
* gamma-L-Glutamylputrescine => gamma-Glutamyl-gamma-aminobutyraldehyde. gamma-L-Glutamylputrescine + H2O + Oxygen <=> gamma-Glutamyl-gamma-aminobutyraldehyde + Ammonia + Hydrogen peroxide (R07415, EC 1.4.3.-). Catalysed by gamma-glutamylputrescine oxidase: PSTAA_2480, PSTAA_0534.
* (S)-1-Pyrroline-5-carboxylate <=> L-Proline. L-Proline + NAD+ <=> (S)-1-Pyrroline-5-carboxylate + NADH + H+ (R01248, EC 1.5.1.2). Catalysed by pyrroline-5-carboxylate reductase: proC.
* L-Ornithine => Putrescine. L-Ornithine <=> Putrescine + CO2 (R00670, EC 4.1.1.17). Catalysed by ornithine decarboxylase: PSTAA_0957.
* 4-Guanidinobutanamide => 4-Guanidinobutanoate. 4-Guanidinobutanamide + H2O <=> 4-Guanidinobutanoate + Ammonia (R03180, EC 3.5.1.4). Catalysed by amidase: amiE (PSTAA_1520).
* 4-Guanidinobutanal => 4-Guanidinobutanoate. 4-Guanidinobutanal + NAD+ + H2O <=> 4-Guanidinobutanoate + NADH + H+ (R03177, EC 1.2.1.54). Catalysed by 4-guanidinobutyraldehyde dehydrogenase / NAD-dependent aldehyde dehydrogenase: PSTAA_0048.
* Agmatine => N-Carbamoylputrescine. Agmatine + H2O <=> N-Carbamoylputrescine + Ammonia (R01416, EC 3.5.3.12). Catalysed by agmatine deiminase: PSTAA_0062.
* N-Carbamoylputrescine => Putrescine. N-Carbamoylputrescine + H2O <=> Putrescine + CO2 + Ammonia (R01152, EC 3.5.1.53). Catalysed by N-carbamoylputrescine amidase: PSTAA_0063.
* 4-Aminobutyraldehyde => 4-Aminobutanoate. 4-Aminobutyraldehyde + NADP+ + H2O <=> 4-Aminobutanoate + NADPH + H+ (R01986, EC 1.2.1.3). Catalysed by aldehyde dehydrogenase (NAD+): PSTAA_3772.
* 4-Aminobutyraldehyde => 4-Aminobutanoate. 4-Aminobutyraldehyde + NAD+ + H2O <=> 4-Aminobutanoate + NADH + H+ (R02549, EC 1.2.1.3, 1.2.1.-). Catalysed by aldehyde dehydrogenase (NAD+): PSTAA_3772; 4-guanidinobutyraldehyde dehydrogenase / NAD-dependent aldehyde dehydrogenase: PSTAA_0048.
* Putrescine => 4-Aminobutyraldehyde. Putrescine + Pyruvate <=> 4-Aminobutyraldehyde + L-Alanine (R08714, EC 2.6.1.113). Catalysed by putrescine---pyruvate transaminase: PSTAA_0068.
* Carboxyspermidine => Spermidine. Carboxyspermidine <=> Spermidine + CO2 (R09081, EC 4.1.1.96). Catalysed by carboxynorspermidine decarboxylase: nspC (PSTAA_3406).
* Creatinine <=> Creatine. Creatinine + H2O <=> Creatine (R01884, EC 3.5.2.10). Catalysed by creatinine amidohydrolase: PSTAA_2028.
* Creatinine => N-Methylhydantoin. Creatinine + H2O <=> N-Methylhydantoin + Ammonia (R02922, EC 3.5.4.21). Catalysed by cytosine/creatinine deaminase: codA (PSTAA_3667).
* L-Glutamate 5-semialdehyde => L-Glutamate. L-Glutamate 5-semialdehyde + NAD+ + H2O <=> L-Glutamate + NADH + H+ (R00245, EC 1.2.1.88). Catalysed by RHH-type transcriptional regulator, proline utilization regulon repressor / proline dehydrogenase / delta 1-pyrroline-5-carboxylate dehydrogenase: putA.
* (S)-1-Pyrroline-5-carboxylate => L-Glutamate. (S)-1-Pyrroline-5-carboxylate + NAD+ + 2 H2O <=> L-Glutamate + NADH + H+ (R00707, EC 1.2.1.88). Catalysed by RHH-type transcriptional regulator, proline utilization regulon repressor / proline dehydrogenase / delta 1-pyrroline-5-carboxylate dehydrogenase: putA.
* L-1-Pyrroline-3-hydroxy-5-carboxylate => Hydroxyproline. Hydroxyproline + NAD+ <=> L-1-Pyrroline-3-hydroxy-5-carboxylate + NADH + H+ (R03291, EC 1.5.1.2). Catalysed by pyrroline-5-carboxylate reductase: proC.
* L-1-Pyrroline-3-hydroxy-5-carboxylate => Hydroxyproline. Hydroxyproline + NADP+ <=> L-1-Pyrroline-3-hydroxy-5-carboxylate + NADPH + H+ (R03293, EC 1.5.1.2). Catalysed by pyrroline-5-carboxylate reductase: proC.
* L-4-Hydroxyglutamate semialdehyde => L-erythro-4-Hydroxyglutamate. L-erythro-4-Hydroxyglutamate + NADH + H+ <=> L-4-Hydroxyglutamate semialdehyde + NAD+ + H2O (R05051, EC 1.2.1.88). Catalysed by RHH-type transcriptional regulator, proline utilization regulon repressor / proline dehydrogenase / delta 1-pyrroline-5-carboxylate dehydrogenase: putA.
* L-erythro-4-Hydroxyglutamate => (4R)-4-Hydroxy-2-oxoglutarate. L-erythro-4-Hydroxyglutamate + 2-Oxoglutarate <=> (4R)-4-Hydroxy-2-oxoglutarate + L-Glutamate (R05052, EC 2.6.1.1). Catalysed by aspartate aminotransferase: phhC (PSTAA_3661).
* L-1-Pyrroline-3-hydroxy-5-carboxylate => L-erythro-4-Hydroxyglutamate. L-1-Pyrroline-3-hydroxy-5-carboxylate + NAD+ + 2 H2O <=> L-erythro-4-Hydroxyglutamate + NADH + H+ (R04444, EC 1.2.1.88). Catalysed by RHH-type transcriptional regulator, proline utilization regulon repressor / proline dehydrogenase / delta 1-pyrroline-5-carboxylate dehydrogenase: putA.
* L-1-Pyrroline-3-hydroxy-5-carboxylate => L-erythro-4-Hydroxyglutamate. L-1-Pyrroline-3-hydroxy-5-carboxylate + NADP+ + 2 H2O <=> L-erythro-4-Hydroxyglutamate + NADPH + H+ (R04445, EC 1.2.1.88). Catalysed by RHH-type transcriptional regulator, proline utilization regulon repressor / proline dehydrogenase / delta 1-pyrroline-5-carboxylate dehydrogenase: putA.
* Peptide => L-Proline. Peptide + H2O <=> L-Proline + Peptide (R00135, EC 3.4.11.5). Catalysed by proline iminopeptidase: pip (PSTAA_0382).
* Carboxynorspermidine => Norspermidine. Carboxynorspermidine <=> Norspermidine + CO2 (R09082, EC 4.1.1.96). Catalysed by carboxynorspermidine decarboxylase: nspC.

Modules complete in this genome
* Proline biosynthesis, glutamate => proline (M00015)
* Proline degradation, proline => glutamate (M00970)
